Inorganic Ion Transport and Metabolism in Bacillus megaterium NBRC 15308 ATCC 14581
Subsystem of EMBL GEMs Bacillus megaterium NBRC 15308 ATCC 14581, a genome-scale metabolic model of Bacillus megaterium NBRC 15308 ATCC 14581. It holds 29 reactions and 17 genes.
The model file names no subsystems; reactions are grouped by the subsystem or pathway that their identifiers have in BiGG, VMH, KEGG or MetaCyc, so a group may be only a fragment of its pathway.

- H+ [cytosol] + 2 Chloride [periplasm] -> 2 Chloride [cytosol] + H+ [periplasm]. Chloride transport out via proton antiport (2:1) (periplasm), no gene assigned.
- Cu2+ [periplasm] -> Cu2+ [cytosol]. Copper transport in via permease (no H+), encoded by EQG57_RS07955 or EQG57_RS06435.
- Reduced FMN + Isethionic acid + O2 -> FMN + Glycolaldehyde + H+ + H2O + Sulfite in the cytosol. FMNH2-dependent monooxygenase (EC 1.14.14.5), encoded by ssuD.
- Reduced FMN + Methanesulfonate + O2 -> Formaldehyde + FMN + H+ + H2O + Sulfite in the cytosol. FMNH2-dependent monooxygenase (methanesulfonate) (EC 1.14.14.5), encoded by ssuD.
- Ethanesulfonate + Reduced FMN + O2 -> Acetaldehyde + FMN + H+ + H2O + Sulfite in the cytosol. FMNH2-dependent monooxygenase (ethanesulfonate), encoded by ssuD.
- Butanesulfonate + Reduced FMN + O2 -> Butanal + FMN + H+ + H2O + Sulfite in the cytosol. FMNH2-dependent monooxygenase (butanesulfonate) (EC 1.14.14.5), encoded by ssuD.
- Reduced FMN + O2 + Sulfoacetate -> FMN + Glyoxylate + H+ + H2O + Sulfite in the cytosol. FMNH2-dependent monooxygenase (sulfoacetate), encoded by ssuD.
- Potassium [cytosol] + H+ [periplasm] -> H+ [cytosol] + Potassium [periplasm]. Potassium transport out via proton antiport (periplasm), encoded by EQG57_RS01625.
- ATP [cytosol] + H2O [cytosol] + Magnesium [periplasm] -> ADP [cytosol] + H+ [cytosol] + Magnesium [cytosol] + Phosphate [cytosol]. Magnesium (Mg+2) ABC transporter (ubtake, periplasm) (EC 3.6.3.2), encoded by EQG57_RS25705.
- ATP [cytosol] + H2O [cytosol] + Molybdate [periplasm] -> ADP [cytosol] + H+ [cytosol] + Molybdate [cytosol] + Phosphate [cytosol]. Molybdate transport via ABC system (periplasm) (EC 3.6.3.29), encoded by EQG57_RS10650 and EQG57_RS10665 and cysW and cysT.
- Sodium [cytosol] + H+ [periplasm] -> H+ [cytosol] + Sodium [periplasm]. Sodium transport out via proton antiport (cytoplasm to periplasm), encoded by EQG57_RS27250 or EQG57_RS01625.
- Ammonium [periplasm] <-> Ammonium [cytosol]. Ammonia reversible transport (periplasm), spontaneous (no gene).
- Nickel [cytosol] + H+ [periplasm] -> H+ [cytosol] + Nickel [periplasm]. Nickle (Ni+2) transport out via proton antiport (periplasm), encoded by EQG57_RS21240 or EQG57_RS19120.
- ATP [cytosol] + H2O [cytosol] + Sulfate [periplasm] -> ADP [cytosol] + H+ [cytosol] + Phosphate [cytosol] + Sulfate [cytosol]. Sulfate transport via ABC system (periplasm) (EC 3.6.3.25), encoded by (EQG57_RS06085 and EQG57_RS10650 and cysW and cysT) or (EQG57_RS10650 and EQG57_RS10665 and cysW and cysT).
- ATP [cytosol] + H2O [cytosol] + Thiosulfate [periplasm] -> ADP [cytosol] + H+ [cytosol] + Phosphate [cytosol] + Thiosulfate [cytosol]. Thiosulfate transport via ABC system (periplasm) (EC 3.6.3.25), encoded by (EQG57_RS06085 and EQG57_RS10650 and cysW and cysT) or (EQG57_RS10650 and EQG57_RS10665 and cysW and cysT).
- Cadmium [cytosol] + H+ [periplasm] -> H+ [cytosol] + Cadmium [periplasm]. Cadmium (Cd+2) transport out via proton antiport (periplasm), encoded by EQG57_RS21240 or EQG57_RS19120.
- Cadmium [periplasm] -> Cadmium [cytosol]. Cadmium (+2) transport in via permease (no H+), encoded by EQG57_RS07955 or EQG57_RS06435.
- Co2+ [cytosol] + H+ [periplasm] -> H+ [cytosol] + Co2+ [periplasm]. Cobalt (Co+2) transport out via proton antiport (periplasm), encoded by EQG57_RS21240 or EQG57_RS19120.
- Co2+ [periplasm] -> Co2+ [cytosol]. Cobalt transport in via permease (no H+), encoded by EQG57_RS07955 or EQG57_RS06435.
- ATP [cytosol] + H2O [cytosol] + Fe2+ [periplasm] -> ADP [cytosol] + Fe2+ [cytosol] + H+ [cytosol] + Phosphate [cytosol]. Iron (II) transport via ABC system (periplasm), encoded by obgE or EQG57_RS10840.
- Fe2+ [cytosol] + H+ [periplasm] -> H+ [cytosol] + Fe2+ [periplasm]. Iron (Fe+2) transport out via proton antiport (periplasm), encoded by EQG57_RS21240 or EQG57_RS19120.
- Fe2+ [periplasm] + H+ [periplasm] -> Fe2+ [cytosol] + H+ [cytosol]. Iron (II) transport in via proton symport (periplasm), encoded by EQG57_RS04905.
- Fe2+ [periplasm] -> Fe2+ [cytosol]. Iron (+2) transport in via permease (no H+), encoded by EQG57_RS07955 or EQG57_RS06435.
- Mn2+ [cytosol] + H+ [periplasm] -> H+ [cytosol] + Mn2+ [periplasm]. Manganese (Mn+2) transport out via proton antiport (periplasm), encoded by EQG57_RS21240 or EQG57_RS19120.
- Mn2+ [periplasm] -> Mn2+ [cytosol]. Manganese transport in via permease (no H+), encoded by EQG57_RS07955 or EQG57_RS06435.
- H+ [periplasm] + Nitrite [periplasm] <-> H+ [cytosol] + Nitrite [cytosol]. Nitrite transport in via proton symport, reversible (periplasm), encoded by EQG57_RS05945.
- Nitrite [cytosol] + Nitrate [periplasm] -> Nitrate [cytosol] + Nitrite [periplasm]. Nitrate transport in via nitrite antiport (periplasm), no gene assigned.
- Zinc [cytosol] + H+ [periplasm] -> H+ [cytosol] + Zinc [periplasm]. Zinc (Zn+2) transport out via proton antiport (periplasm), encoded by EQG57_RS21240 or EQG57_RS19120.
- Zinc [periplasm] -> Zinc [cytosol]. Zinc transport in via permease (no H+), encoded by EQG57_RS07955 or EQG57_RS06435.

Genes: EQG57_RS21240, EQG57_RS19120, EQG57_RS07955, EQG57_RS06435, ssuD, obgE, EQG57_RS10840, EQG57_RS04905, EQG57_RS01625, EQG57_RS25705, EQG57_RS10650, EQG57_RS10665, cysW, cysT, EQG57_RS27250, EQG57_RS05945, EQG57_RS06085